Nitrogen metabolism in an organism or community that the file does not name
Subsystem of lane122s000533_bin.10.p (franciscozorrilla/soil_auxo), a genome-scale metabolic model of an organism or community that the file does not name. It holds 8 reactions and 3 genes.
The model file names no subsystems; reactions are grouped by the subsystem or pathway that their identifiers have in BiGG, VMH, KEGG or MetaCyc, so a group may be only a fragment of its pathway.

reaction | equation | compartment | EC | gene rule | PMID
ANDO2 | Anthranilate + NADPH + O2 + 2 H+ => Catechol + CO2 + NADP+ + Ammonia | cytosol | - | - | -
Carbamate kinase | ATP + CO2 + Ammonium <=> ADP + Carbamoyl phosphate + 2 H+ | cytosol | 2.7.2.2 | - | -
Glycine cleavage system, cytosol | CO2 + 5,10-Methylenetetrahydrofolate + NADH + Ammonium => Glycine + NAD+ + 5,6,7,8-Tetrahydrofolate | cytosol | 1.4.4.2, 1.8.1.4, 2.1.2.10 | NODE_1_length_1213536_cov_153_180221_158 | -
Nitric oxide dioxygenase | NADH + 2 Nitric oxide + 2 O2 => H+ + NAD+ + 2 Nitrate | cytosol | 1.14.12.17 | NODE_2_length_928667_cov_181_761190_295 | -
Nitric oxide dioxygenase | NADPH + 2 Nitric oxide + 2 O2 => H+ + NADP+ + 2 Nitrate | cytosol | 1.14.12.17 | NODE_2_length_928667_cov_181_761190_295 | -
Nitrite Reductase (Ubiquinole-8, periplasm) | 2 H+ [periplasm] + Nitrite [periplasm] + 3 Ubiquinol-8 [cytosol] => 2 H2O [periplasm] + Ammonium [periplasm] + 3 Ubiquinone-8 [cytosol] | several | - | - | -
Urea carboxylase | ATP + Bicarbonate + Urea <=> ADP + Allophanate + H+ + Phosphate | cytosol | 6.3.4.6 | NODE_6_length_203947_cov_184_665709_23 | -
Allophanate hydrolase | Allophanate + H2O + 3 H+ => 2 CO2 + 2 Ammonium | cytosol | 3.5.1.54 | NODE_6_length_203947_cov_184_665709_23 | -